Peptide metabolism in Escherichia coli 1357
Subsystem of AGORA2 Escherichia coli 1357, a genome-scale metabolic model of Escherichia coli 1357, version 2.01. It holds 18 reactions and 8 genes.

1. Hydrolysis of L-alanyl-L-aspartate, EC 3.4.11.23
   L-alanyl-L-aspartate + H2O <=> L-alanine + L-aspartate  (cytosol)
   Genes: ECOK1357_RS01380 or ECOK1357_RS02775 or ECOK1357_RS13535 or ECOK1357_RS17900 or ECOK1357_RS00700 or ECOK1357_RS17180 or ECOK1357_RS0125015 or (ECOK1357_RS02550 or ECOK1357_RS17180)

2. Hydrolysis of L-alanyl-L-glutamine, EC 3.4.11.23
   L-alanyl-L-glutamine + H2O <=> L-alanine + L-glutamine  (cytosol)
   Genes: ECOK1357_RS01380 or ECOK1357_RS02775 or ECOK1357_RS13535 or ECOK1357_RS17900 or ECOK1357_RS00700 or ECOK1357_RS17180 or ECOK1357_RS0125015 or (ECOK1357_RS17180 or ECOK1357_RS02550)

3. Hydrolysis of L-alanyl-L-glutamate, EC 3.4.11.23
   L-alanyl-L-glutamate + H2O <=> L-alanine + L-glutamate  (cytosol)
   Genes: ECOK1357_RS01380 or ECOK1357_RS02775 or ECOK1357_RS13535 or ECOK1357_RS17900 or ECOK1357_RS00700 or ECOK1357_RS17180 or ECOK1357_RS0125015 or (ECOK1357_RS17180 or ECOK1357_RS02550)

4. Hydrolysis of L-alanylglycine, EC 3.4.11.23
   L-alanylglycine + H2O <=> L-alanine + Glycine  (cytosol)
   Genes: ECOK1357_RS01380 or ECOK1357_RS02775 or ECOK1357_RS13535 or ECOK1357_RS17900 or ECOK1357_RS00700 or ECOK1357_RS17180 or ECOK1357_RS0125015 or (ECOK1357_RS02550 or ECOK1357_RS17180)

5. Hydrolysis of L-alanyl-L-histidine, EC 3.4.11.23
   L-alanyl-L-histidine + H2O <=> L-alanine + L-histidine  (cytosol)
   Genes: ECOK1357_RS01380 or ECOK1357_RS02775 or ECOK1357_RS13535 or ECOK1357_RS17900 or ECOK1357_RS00700 or ECOK1357_RS17180 or ECOK1357_RS0125015 or (ECOK1357_RS02550 or ECOK1357_RS17180)

6. Hydrolysis of L-alanyl-L-leucine, EC 3.4.11.23
   L-alanyl-L-leucine + H2O <=> L-alanine + L-leucine  (cytosol)
   Genes: ECOK1357_RS01380 or ECOK1357_RS02775 or ECOK1357_RS13535 or ECOK1357_RS17900 or ECOK1357_RS00700 or ECOK1357_RS17180 or ECOK1357_RS0125015 or (ECOK1357_RS17180 or ECOK1357_RS02550)

7. Hydrolysis of L-alanyl-L-threonine, EC 3.4.11.23
   L-alanyl-L-threonine + H2O <=> L-alanine + L-threonine  (cytosol)
   Genes: ECOK1357_RS01380 or ECOK1357_RS02775 or ECOK1357_RS13535 or ECOK1357_RS17900 or ECOK1357_RS00700 or ECOK1357_RS17180 or ECOK1357_RS0125015 or (ECOK1357_RS17180 or ECOK1357_RS02550)

8. Hydrolysis of L-methionyl-L-alanine, EC 3.4.11.23
   H2O + L-methionyl-L-alanine <=> L-alanine + L-methionine  (cytosol)
   Genes: ECOK1357_RS01380 or ECOK1357_RS02775 or ECOK1357_RS13535 or ECOK1357_RS17900 or ECOK1357_RS00700 or ECOK1357_RS17180 or ECOK1357_RS0125015 or (ECOK1357_RS17180 or ECOK1357_RS02550)

9. Hydrolysis of Glycyl-L-methionine, EC 3.4.11.23
   Glycyl-L-methionine + H2O <=> Glycine + L-methionine  (cytosol)
   Genes: ECOK1357_RS01380 or ECOK1357_RS02775 or ECOK1357_RS13535 or ECOK1357_RS17900 or ECOK1357_RS00700 or ECOK1357_RS17180 or ECOK1357_RS0125015 or (ECOK1357_RS02550 or ECOK1357_RS17180)

10. Hydrolysis of Glycyl-L-asparagine, EC 3.4.11.23
   Glycyl-L-asparagine + H2O <=> L-asparagine + Glycine  (cytosol)
   Genes: ECOK1357_RS01380 or ECOK1357_RS02775 or ECOK1357_RS13535 or ECOK1357_RS17900 or ECOK1357_RS00700 or ECOK1357_RS17180 or ECOK1357_RS0125015 or (ECOK1357_RS17180 or ECOK1357_RS02550)

11. Hydrolysis of Glycyl-L-aspartate, EC 3.4.11.23
   Glycyl-L-aspartate + H2O <=> L-aspartate + Glycine  (cytosol)
   Genes: ECOK1357_RS01380 or ECOK1357_RS02775 or ECOK1357_RS13535 or ECOK1357_RS17900 or ECOK1357_RS00700 or ECOK1357_RS17180 or ECOK1357_RS0125015 or (ECOK1357_RS02550 or ECOK1357_RS17180)

12. Hydrolysis of Glycyl-L-glutamine, EC 3.4.11.23
   Glycyl-L-glutamine + H2O <=> L-glutamine + Glycine  (cytosol)
   Genes: ECOK1357_RS01380 or ECOK1357_RS02775 or ECOK1357_RS13535 or ECOK1357_RS17900 or ECOK1357_RS00700 or ECOK1357_RS17180 or ECOK1357_RS0125015 or (ECOK1357_RS17180 or ECOK1357_RS02550)

13. Hydrolysis of Glycyl-L-glutamate, EC 3.4.11.23
   Glycyl-L-glutamate + H2O <=> L-glutamate + Glycine  (cytosol)
   Genes: ECOK1357_RS01380 or ECOK1357_RS02775 or ECOK1357_RS13535 or ECOK1357_RS17900 or ECOK1357_RS00700 or ECOK1357_RS17180 or ECOK1357_RS0125015 or (ECOK1357_RS02550 or ECOK1357_RS17180)

14. Hydrolysis of Glycylleucine, EC 3.4.11.2
   Glycylleucine + H2O <=> Glycine + L-leucine  (cytosol)
   Genes: ECOK1357_RS01380 or ECOK1357_RS02775 or ECOK1357_RS13535 or ECOK1357_RS17900 or ECOK1357_RS00700 or ECOK1357_RS17180 or ECOK1357_RS0125015 or (ECOK1357_RS17180 or ECOK1357_RS02550)

15. Hydrolysis of Glycylphenylalanine, EC 3.4.11.2
   Glycylphenylalanine + H2O <=> Glycine + L-phenylalanine  (cytosol)
   Genes: ECOK1357_RS01380 or ECOK1357_RS02775 or ECOK1357_RS13535 or ECOK1357_RS17900 or ECOK1357_RS00700 or ECOK1357_RS17180 or ECOK1357_RS0125015 or (ECOK1357_RS17180 or ECOK1357_RS02550)

16. Hydrolysis of Prolylglycine, EC 3.4.13.18
   Glycylproline + H2O <=> Glycine + L-proline  (cytosol)
   Genes: ECOK1357_RS01380 or ECOK1357_RS02775 or ECOK1357_RS13535 or ECOK1357_RS17900 or ECOK1357_RS00700 or ECOK1357_RS17180 or ECOK1357_RS0125015 or (ECOK1357_RS17180 or ECOK1357_RS02550)

17. Hydrolysis of Glycyl-L-tyrosine, EC 3.4.11.23
   Glycyl-L-tyrosine + H2O <=> Glycine + L-tyrosine  (cytosol)
   Genes: ECOK1357_RS01380 or ECOK1357_RS02775 or ECOK1357_RS13535 or ECOK1357_RS17900 or ECOK1357_RS00700 or ECOK1357_RS17180 or ECOK1357_RS0125015 or (ECOK1357_RS02550 or ECOK1357_RS17180)

18. Gly-Cys aminopeptidase
   Gly-Cys + H2O => L-cysteine + Glycine  (cytosol)
   Genes: ECOK1357_RS01380 or ECOK1357_RS02775 or ECOK1357_RS13535 or ECOK1357_RS17900 or ECOK1357_RS00700 or ECOK1357_RS17180 or ECOK1357_RS0125015 or (ECOK1357_RS02550 or ECOK1357_RS17180)

Genes: ECOK1357_RS01380, ECOK1357_RS02775, ECOK1357_RS13535, ECOK1357_RS17900, ECOK1357_RS00700, ECOK1357_RS17180, ECOK1357_RS0125015, ECOK1357_RS02550